NAD metabolism in Bacillus cereus BAG2O 1
Subsystem of AGORA2 Bacillus cereus BAG2O 1, a genome-scale metabolic model of Bacillus cereus BAG2O 1, version 2.01. It holds 18 reactions and 29 genes.

- L-aspartate + Water + O2 => Hydrogen peroxide + Ammonium + Oxaloacetate in the cytosol. L-aspartate oxidase (EC 1.4.3.16), encoded by ICO_RS21290 or WP_016080189.1.
- L-aspartate + Fumarate => proton + Iminoaspartate + Succinate in the cytosol. L-aspartate oxidase (EC 1.4.3.16), no gene assigned.
- Dihydroxyacetone phosphate + Iminoaspartate => 2 Water + hydrogenphosphate + quinolinate(2-) in the cytosol. quinolinate synthase (EC 4.1.99.-), encoded by 1053176.3.4340.peg.
- 2 proton + 5-Phospho-alpha-D-ribose 1-diphosphate + quinolinate(2-) => Carbon dioxide + Nicotinate D-ribonucleotide + Diphosphate in the cytosol. Nicotinate-Nucleotide Diphosphorylase (Carboxylating) (EC 2.4.2.19), encoded by 1053176.3.4341.peg.
- ATP + proton + Nicotinate D-ribonucleotide => Deamino-NAD+ + Diphosphate in the cytosol. Nicotinate-Nucleotide Adenylyltransferase (EC 2.7.7.1, 2.7.7.18), encoded by 1053176.3.4242_4.peg.
- ATP + Deamino-NAD+ + Ammonium => AMP + proton + Nicotinamide adenine dinucleotide + Diphosphate in the cytosol. NAD synthase (nh3) (EC 6.3.1.5, 6.3.5.1), encoded by 1053176.3.1805.peg.
- 5,6-Dimethylbenzimidazole + Nicotinate D-ribonucleotide => N1-(5-Phospho-alpha-D-ribosyl)-5,6-dimethylbenzimidazole + proton + Nicotinate in the cytosol. Nicotinate-nucleotide dimethylbenzimidazole phosphoribosyltransferase (EC 2.4.2.21), no gene assigned.
- proton + Nicotinate + 5-Phospho-alpha-D-ribose 1-diphosphate => Nicotinate D-ribonucleotide + Diphosphate in the cytosol. NAPRTase (EC 2.4.2.11), encoded by ICO_RS22525 or WP_016083572.1 or WP_016080041.1 or ICO_RS02465.
- Water + Nicotinate D-ribonucleotide => Nicotinate D-ribonucleoside + hydrogenphosphate in the cytosol. Nicotinate D-Ribonucleotide Phosphohydrolase (EC 3.1.3.-, 3.1.3.5), encoded by ICO_RS14670 or ICO_RS19640.
- proton + Nicotinate + alpha-D-Ribose 1-phosphate <=> Nicotinate D-ribonucleoside + hydrogenphosphate in the cytosol. nucleotide phosphatase (EC 2.4.2.1), encoded by (ICO_RS19570 or ICO_RS23760 or ICO_RS06665) or (WP_001078446.1 or WP_000110707.1).
- Water + NMN <=> Ammonium + Nicotinate D-ribonucleotide in the cytosol. Nicotinamide-D-Ribonucleotide Amidohydrolase (EC 3.5.1.42), encoded by ICO_RS14405 or ICO_RS12990 or WP_016081332.1 or WP_016080938.1 or WP_016081104.1 or ICO_RS15355.
- L-aspartate + O2 => Hydrogen peroxide + proton + Iminoaspartate in the cytosol. L-aspartate oxidase (EC 1.4.3.16), encoded by 1053176.3.4342.peg.
- ATP + Nicotinamide adenine dinucleotide => ADP + proton + Nicotinamide adenine dinucleotide phosphate in the cytosol. NAD Kinase (EC 2.7.1.23), encoded by ICO_RS05400.
- dTTP + Nicotinamide adenine dinucleotide => dTDP + proton + Nicotinamide adenine dinucleotide phosphate in the cytosol. NAD kinase (dTTP) (EC 2.7.1.23), encoded by ICO_RS05400.
- ATP + proton + NMN => Nicotinamide adenine dinucleotide + Diphosphate in the cytosol. nicotinamide-nucleotide adenylyltransferase (EC 2.7.7.1, 2.7.7.18), encoded by ICO_RS20480 or ICO_RS20795.
- ADP + proton + NMN => ATP + N-Ribosylnicotinamide in the cytosol. NMN phosphatase (EC 3.1.3.2), encoded by ICO_RS18080.
- hydrogenphosphate + N-Ribosylnicotinamide <=> proton + Nicotinamide + alpha-D-Ribose 1-phosphate in the cytosol. Purine-Nucleoside Phosphorylase (EC 2.4.2.-, 2.4.2.1), encoded by (ICO_RS19570 or ICO_RS23760 or ICO_RS06665) or ICO_RS19570 or (WP_001078446.1 or WP_000110707.1).
- Water + Nicotinamide => Nicotinate + Ammonium in the cytosol. nicotinamidase (EC 3.5.1.19), encoded by ICO_RS10420.

Genes: ICO_RS21290, WP_016080189.1, 1053176.3.4342.peg, ICO_RS05400, 1053176.3.1805.peg, ICO_RS22525, WP_016083572.1, WP_016080041.1, ICO_RS02465, ICO_RS20480, ICO_RS20795, ICO_RS18080, ICO_RS10420, 1053176.3.4242_4.peg, 1053176.3.4341.peg, ICO_RS19570, ICO_RS23760, ICO_RS06665, WP_001078446.1, WP_000110707.1, ICO_RS14670, ICO_RS19640, 1053176.3.4340.peg, ICO_RS14405, ICO_RS12990, WP_016081332.1, WP_016080938.1, WP_016081104.1, ICO_RS15355